HB (cumbof/muODE): thiamine diphosphate biosynthesis III (Staphylococcus)
Organism: an organism or community that the file does not name
3 reactions and 3 genes.

reaction | equation | compartment | EC | gene rule | PMID
2-methyl-4-amino-5-hydroxymethylpyrimidine-diphosphate:4-methyl-5-(2-phosphoethyl)-thiazole 2-methyl-4-aminopyridine-5-methenyltransferase | 4-Methyl-5--2-phosphoethyl-thiazole + 4-Amino-2-methyl-5-diphosphomethylpyrimidine -> PPi + Thiamine phosphate | cytosol | 2.5.1.3 | DS996842_1_289 | -
thiamin monophosphate phosphohydrolase | H2O + Thiamine phosphate -> Phosphate + Thiamin | cytosol | 3.1.3.2, 3.1.3.1 | DS996842_1_317 or DS996851_1_30 | -
thiamine-phosphate diphosphorylase | H+ + 4-Amino-2-methyl-5-diphosphomethylpyrimidine + 2-(2-Carboxy-4-methylthiazol-5-yl)ethyl phosphate -> PPi + CO2 + Thiamine phosphate | cytosol | 2.5.1.3 | DS996842_1_289 | -